AGORA2 Escherichia coli KTE184: Miscellaneous
Organism: Escherichia coli KTE184
16 reactions and 33 genes.

reaction | equation | compartment | EC | gene rule | PMID
ADP:alpha-D-aldose-1-phosphate adenylyltransferase | ADP + beta-L-Aldose 1-phosphate <=> ADP-aldose + phosphate | cytosol | - | WP_001090361.1 | -
Amide hydrolase | Amide + H2O <=> R total + Ammonium | cytosol | - | A13E_RS19005 or WP_001593859.1 | -
cyclic 2,3-diphosphoglycerate synthase | 2,3-bisphosphonato-D-glycerate(5-) + ATP + H+ <=> ADP + Cyclic 2,3-bisphospho-D-glycerate + phosphate | cytosol | - | A13E_RS03025 or WP_001219242.1 | -
D-Glyceraldehyde 3-phosphate phosphatase | L-arginine + Glyceraldehyde 3-phosphate <=> H+ + L-N2-(2-Carboxyethyl)arginine + phosphate | cytosol | - | A13E_RS00375 or WP_000357259.1 | -
Carboxylic Acid Dissociation | CO2 + H2O <=> H+ + Bicarbonate | cytosol | 4.2.1.1 | A13E_RS16240 or WP_000651599.1 or WP_000658652.1 or A13E_RS15000 | -
Peptidylproline Cis-Trans-Isomerase | Peptidylproline-(Omega=0) <=> Peptidylproline-(Omega=180) | cytosol | 5.2.1.8 | WP_000969368.1 or WP_000861334.1 | -
Aminoacyl-tRNA Aminoacylhydrolase | N-Substituted-Aminoacyl-tRNA + H2O => N-Substituted-Amino-Acid + tRNA | cytosol | 3.1.1.29 | A13E_RS19695 | -
S-Adenosyl-L-Methionine:2- (3-Carboxy-3-Aminopropyl)-L-Histidine Methyltransferase | Peptide-2-[3-Carboxy-3-(Methylammonio)Propyl]-L-Histidine + S-Adenosyl-L-homocysteine + H+ <=> Peptide-2-(3-Carboxy-3-Aminopropyl)-L-Histidine + S-Adenosyl-L-methionine | cytosol | 2.1.1.98 | WP_000068701.1 | -
alcohol:NAD+ oxidoreductase | 2-Hydroxymethylnaphthalene + NAD+ <=> 2-Naphthaldehyde + H+ + NADH | cytosol | - | WP_000737352.1 or A13E_RS15065 or A13E_RS20890 or A13E_RS09495 or A13E_RS10505 or WP_001593906.1 or A13E_RS17460 or A13E_RS19415 or WP_000855625.1 | -
alcohol:NAD+ oxidoreductase | 1-Hydroxymethylnaphthalene + NAD+ <=> 1-Naphthaldehyde + H+ + NADH | cytosol | - | A13E_RS17460 or A13E_RS20890 or A13E_RS15065 or A13E_RS10505 or A13E_RS09495 or WP_001593906.1 or WP_000737352.1 or WP_000855625.1 or A13E_RS19415 | -
Orthophosphoric-monoester phosphohydrolase (alkaline optimum) | H2O + Phosphate monoester <=> H+ + alcohol + phosphate | cytosol | - | WP_000985541.1 or WP_000114278.1 | -
NAD+:peptide-diphthamide N-(ADP-D-ribosyl)transferase | NAD+ + Peptide diphthamide <=> H+ + Nicotinamide + Peptide N-(ADP-D-ribosyl)diphthamide | cytosol | - | A13E_RS16930 or WP_000477811.1 | -
primary_alcohol:NAD+ oxidoreductase | Primary alcohol + NAD+ <=> Aldehyde + H+ + NADH | cytosol | - | A13E_RS19415 or WP_000855625.1 or WP_000737352.1 or A13E_RS17460 or A13E_RS10505 or A13E_RS20890 or A13E_RS09495 or A13E_RS15065 or WP_001593906.1 | -
[Acetyl-CoA carboxylase] phosphate phosphohydrolase | [Acetyl-CoA carboxylase] phosphate + H2O <=> [Acetyl-CoA carboxylase] + H+ + phosphate | cytosol | - | WP_000482912.1 or WP_000057871.1 | -
Peroxidase (Multiple Substrates) | Hydrogen peroxide + methanol => formaldehyde + 2 H2O | cytosol | 1.11.1.21, 1.11.1.6, 1.11.1.7 | (A13E_RS19075 or A13E_RS08290) or (WP_001199180.1 or A13E_RS19075) | -
Secondary_alcohol:NAD+ oxidoreductase | Secondary alcohol + NAD+ <=> H+ + Ketone + NADH | cytosol | - | WP_000737352.1 or A13E_RS09495 or A13E_RS20890 or A13E_RS10505 or A13E_RS15065 or WP_001593906.1 or A13E_RS17460 or A13E_RS19415 or WP_000855625.1 | -